One subsystem of Path2Models BMID000000141518, a genome-scale metabolic model of Paenibacillus mucilaginosus (strain KNP414): 13 reactions and 20 genes.
The model assigns no subsystems; reactions are grouped by the KEGG pathway of their KEGG reaction, so a group may be only a fragment of its pathway. Arrows are two-way because the pipeline did not curate directions.

1. Long-chain-fatty-acid:[acyl-carrier-protein] ligase (AMP-forming), EC 6.2.1.20
   ATP + oleate + holo-[acyl-carrier protein] ⇌ diphosphate(3-) + AMP + acyl-[acyl-carrier protein]  (intracellular)
   Genes: KNP414_00510

2. Palmitate:CoA ligase (AMP-forming), EC 6.2.1.12, 6.2.1.3
   diphosphate(3-) + AMP + palmitoyl-CoA ⇌ palmitate + CoA + ATP  (intracellular)
   Genes: KNP414_06054 or KNP414_06333

3. Fatty acid,reduced-flaboprotein:oxygen oxidoreductase (RH-hydroxylating or -epoxidizing), EC 1.14.14.1
   2-hydroxy fatty acid + H2O + an oxidized flavoprotein ⇌ a reduced flavoprotein + dioxygen + fatty acid anion  (intracellular)
   Genes: KNP414_03453

4. Aldehyde:NAD+ oxidoreductase, EC 1.2.1.3, 1.2.1.5
   H2O + aldehyde + NAD(+) ⇌ 2 H(+) + NADH(2-) + fatty acid anion  (intracellular)
   Genes: KNP414_02599 or MetaCyc_GJD1_2479_MONOMER or MetaCyc_GJD1_6297_MONOMER or MetaCyc_GJD1_7438_MONOMER or MetaCyc_GJD1_7441_MONOMER

5. (S)-3-Hydroxybutanoyl-CoA:NAD+ oxidoreductase, EC 1.1.1.157, 1.1.1.211, 1.1.1.35
   H(+) + NADH(2-) + acetoacetyl-CoA(4-) ⇌ (S)-3-hydroxybutanoyl-CoA(4-) + NAD(+)  (intracellular)
   Genes: KNP414_06057 or KNP414_04014

6. (S)-3-Hydroxybutanoyl-CoA hydro-lyase, EC 4.2.1.-, 4.2.1.116, 4.2.1.17, 4.2.1.55
   H2O + crotonoyl-CoA(4-) ⇌ (S)-3-hydroxybutanoyl-CoA(4-)  (intracellular)
   Genes: MetaCyc_GJD1_4014_MONOMER

7. (S)-hydroxyhexanoyl-CoA:NAD+ oxidoreductase, EC 1.1.1.211, 1.1.1.35
   H(+) + NADH(2-) + 3-oxohexanoyl-CoA ⇌ (S)-3-hydroxyhexanoyl-CoA + NAD(+)  (intracellular)
   Genes: KNP414_06057

8. (S)-hydroxyoctanoyl-CoA:NAD+ oxidoreductase, EC 1.1.1.211, 1.1.1.35
   H(+) + NADH(2-) + 3-oxooctanoyl-CoA ⇌ (S)-3-hydroxyoctanoyl-CoA + NAD(+)  (intracellular)
   Genes: KNP414_06057

9. (S)-hydroxydecanoyl-CoA:NAD+ oxidoreductase, EC 1.1.1.211, 1.1.1.35
   H(+) + NADH(2-) + 3-oxodecanoyl-CoA ⇌ (S)-3-hydroxydecanoyl-CoA + NAD(+)  (intracellular)
   Genes: KNP414_06057

10. (S)-3-hydroxydodecanoyl-CoA:NAD+ oxidoreductase, EC 1.1.1.211, 1.1.1.35
   H(+) + NADH(2-) + 3-oxolauroyl-CoA ⇌ (S)-3-hydroxylauroyl-CoA + NAD(+)  (intracellular)
   Genes: KNP414_06057

11. primary_alcohol:NAD+ oxidoreductase, EC 1.1.1.1, 1.1.1.71
   H(+) + NADH(2-) + aldehyde ⇌ NAD(+) + a primary alcohol  (intracellular)
   Genes: KNP414_00819 or KNP414_01428 or KNP414_05608 or MetaCyc_GJD1_2363_MONOMER or MetaCyc_GJD1_2996_MONOMER or MetaCyc_GJD1_4755_MONOMER or MetaCyc_GJD1_4812_MONOMER or MetaCyc_GJD1_7045_MONOMER

12. (S)-3-Hydroxytetradecanoyl-CoA:NAD+ oxidoreductase, EC 1.1.1.211, 1.1.1.35
   H(+) + NADH(2-) + 3-oxotetradecanoyl-CoA ⇌ (S)-3-hydroxytetradecanoyl-CoA + NAD(+)  (intracellular)
   Genes: KNP414_06057

13. (S)-3-Hydroxyhexadecanoyl-CoA:NAD+ oxidoreductase, EC 1.1.1.211, 1.1.1.35
   H(+) + NADH(2-) + 3-oxopalmitoyl-CoA(4-) ⇌ NAD(+) + (S)-3-hydroxypalmitoyl-CoA  (intracellular)
   Genes: KNP414_06057

Genes: KNP414_06057, KNP414_04014, KNP414_00510, KNP414_00819, KNP414_01428, KNP414_05608, MetaCyc_GJD1_2363_MONOMER, MetaCyc_GJD1_2996_MONOMER, MetaCyc_GJD1_4755_MONOMER, MetaCyc_GJD1_4812_MONOMER, MetaCyc_GJD1_7045_MONOMER, KNP414_02599, MetaCyc_GJD1_2479_MONOMER, MetaCyc_GJD1_6297_MONOMER, MetaCyc_GJD1_7438_MONOMER, MetaCyc_GJD1_7441_MONOMER, KNP414_03453, KNP414_06054, KNP414_06333, MetaCyc_GJD1_4014_MONOMER

Subsystem: Fatty acid degradation